glcAnaerobicNo3 (SBRG/MetPath): Lipopolysaccharide Biosynthesis / Recycling
Organism: Escherichia coli str. K-12 substr. MG1655
71 reactions and 56 genes.

reaction | equation | compartment | EC | gene rule | PMID
Enterobacterial common antigen transferase (flippase, cytoplasm to periplasm) | Undecaprenyl-diphospho N-acetylglucosamine-N-acetylmannosaminuronate-N-acetamido-4,6-dideoxy-D-galactose [cytosol] => Undecaprenyl-diphospho N-acetylglucosamine-N-acetylmannosaminuronate-N-acetamido-4,6-dideoxy-D-galactose [periplasm] | several | - | wzxE | -
Enterobacterial common antigen polymerase (periplasm) | 2 Undecaprenyl-diphospho N-acetylglucosamine-N-acetylmannosaminuronate-N-acetamido-4,6-dideoxy-D-galactose => (enterobacterial common antigen)x2 undecaprenyl-diphosphate + H+ + Undecaprenyl diphosphate | periplasm | - | wzyE and wzzE | -
Enterobacterial common antigen polymerase (periplasm) | (enterobacterial common antigen)x2 undecaprenyl-diphosphate + Undecaprenyl-diphospho N-acetylglucosamine-N-acetylmannosaminuronate-N-acetamido-4,6-dideoxy-D-galactose => (enterobacterial common antigen)x3 undecaprenyl-diphosphate + H+ + Undecaprenyl diphosphate | periplasm | - | wzyE and wzzE | -
Enterobacterial common antigen polymerase (periplasm) | (enterobacterial common antigen)x3 undecaprenyl-diphosphate + Undecaprenyl-diphospho N-acetylglucosamine-N-acetylmannosaminuronate-N-acetamido-4,6-dideoxy-D-galactose => (enterobacterial common antigen)x4 undecaprenyl-diphosphate + H+ + Undecaprenyl diphosphate | periplasm | - | wzyE and wzzE | -
Enterobacterial common antigen (x4) O-antigen ligase (periplasm) | Core oligosaccharide lipid A + (enterobacterial common antigen)x4 undecaprenyl-diphosphate => (enterobacterial common antigen)x4 core oligosaccharide lipid A + H+ + Undecaprenyl diphosphate | periplasm | - | waaL | -
Enterobacterial common antigen (x4) core oligosaccharide lipid A transport via ABC system (periplasm to extracellular) | ATP [cytosol] + H2O [cytosol] + (enterobacterial common antigen)x4 core oligosaccharide lipid A [periplasm] => ADP [cytosol] + H+ [cytosol] + Phosphate [cytosol] + (enterobacterial common antigen)x4 core oligosaccharide lipid A [extracellular space] | several | - | lptA and lptB and lptC and lptF and lptG | -
Lipid A core kinase (periplasm) | Core oligosaccharide lipid A + Undecaprenyl diphosphate => Core oligosaccharide lipid A diphosphate + Undecaprenyl phosphate | periplasm | - | lpxT | -
Core oligosaccharide lipid A diphosphate transport via ABC system (periplasm to extracellular) | ATP [cytosol] + H2O [cytosol] + Core oligosaccharide lipid A diphosphate [periplasm] => ADP [cytosol] + H+ [cytosol] + Phosphate [cytosol] + Core oligosaccharide lipid A diphosphate [extracellular space] | several | - | lptA and lptB and lptC and lptF and lptG | -
Undecaprenyl phosphate transport (cytoplasm to periplasm) | Undecaprenyl phosphate [periplasm] => Undecaprenyl phosphate [cytosol] | several | - | - | -
Undecaprenyl phosphate-L-Ara4FN transferase | Undecaprenyl phosphate + Uridine 5''-diphospho-{beta}-4-deoxy-4-formamido-L-arabinose => Undecaprenyl phosphate-4-amino-4-formyl-L-arabinose + UDP | cytosol | - | arnC | -
Undecaprenyl phosphate-L-Ara4FN formylase | H2O + Undecaprenyl phosphate-4-amino-4-formyl-L-arabinose => Formate + Undecaprenyl phosphate-4-amino-4-deoxy-L-arabinose | cytosol | - | arnD | -
Transport (cytoplasm to periplasm) | Undecaprenyl phosphate-4-amino-4-deoxy-L-arabinose [cytosol] => Undecaprenyl phosphate-4-amino-4-deoxy-L-arabinose [periplasm] | several | - | arnE and arnF | -
4-amino-4-deoxy-L-arabinotransferase (LPS lipid A modification, periplasmic face of membrane)) | Core oligosaccharide lipid A + Undecaprenyl phosphate-4-amino-4-deoxy-L-arabinose => 4-Amino-4-deoxy-L-arabinose modified core oligosaccharide lipid A + Undecaprenyl phosphate | periplasm | - | arnT | -
Arabinose modified core oligosaccharide lipid A transport via ABC system (periplasm to extracellular) | ATP [cytosol] + H2O [cytosol] + 4-Amino-4-deoxy-L-arabinose modified core oligosaccharide lipid A [periplasm] => ADP [cytosol] + H+ [cytosol] + Phosphate [cytosol] + 4-Amino-4-deoxy-L-arabinose modified core oligosaccharide lipid A [extracellular space] | several | - | lptA and lptB and lptC and lptF and lptG | -
KDO(2)-lipid IV A transport via ABC system (periplasm to extracellular) | ATP [cytosol] + H2O [cytosol] + KDO(2)-lipid IV(A) [periplasm] => ADP [cytosol] + H+ [cytosol] + Phosphate [cytosol] + KDO(2)-lipid IV(A) [extracellular space] | several | - | lptA and lptB and lptC and lptF and lptG | -
3-deoxy -D-manno-octulosonic -acid 8-phosphate synthase | D-Arabinose 5-phosphate + H2O + Phosphoenolpyruvate => 3-Deoxy-D-manno-octulosonate 8-phosphate + Phosphate | cytosol | 2.5.1.55 | kdsA | -
3-deoxy-manno-octulosonate-8-phosphatase | H2O + 3-Deoxy-D-manno-octulosonate 8-phosphate => 3-Deoxy-D-manno-2-octulosonate + Phosphate | cytosol | 3.1.3.45 | kdsC | -
3-deoxy-manno-octulosonate cytidylyltransferase | CTP + 3-Deoxy-D-manno-2-octulosonate => CMP-3-deoxy-D-manno-octulosonate + Diphosphate | cytosol | 2.7.7.38 | kdsB | -
3-deoxy-D-manno-octulosonic acid transferase | CMP-3-deoxy-D-manno-octulosonate + 2,3,2'3'-Tetrakis(beta-hydroxymyristoyl)-D-glucosaminyl-1,6-beta-D-glucosamine 1,4'-bisphosphate => CMP + H+ + KDO-lipid IV(A) | cytosol | 2.4.99.12 | waaA | -
3-deoxy-D-manno-octulosonic acid transferase | CMP-3-deoxy-D-manno-octulosonate + KDO-lipid IV(A) => CMP + H+ + KDO(2)-lipid IV(A) | cytosol | 2.4.99.13 | waaA | -
Endotoxin Synthesis (lauroyl transferase) | Dodecanoyl-ACP (n-C12:0ACP) + KDO(2)-lipid IV(A) => Acyl carrier protein + KDO(2)-lipid IV(A) with laurate | cytosol | 2.3.1.241 | lpxL | -
UDP-N-acetylglucosamine acyltransferase | (R)-3-Hydroxytetradecanoyl-[acyl-carrier protein] + UDP-N-acetyl-D-glucosamine <=> Acyl carrier protein + UDP-3-O-(3-hydroxytetradecanoyl)-N-acetylglucosamine | cytosol | 2.3.1.129 | acpP and lpxA | -
UDP-3-O-acetylglucosamine deacetylase | H2O + UDP-3-O-(3-hydroxytetradecanoyl)-N-acetylglucosamine => Acetate + UDP-3-O-(3-hydroxytetradecanoyl)-D-glucosamine | cytosol | 3.5.1.108 | lpxC | -
UDP-3-O-(3-hydroxymyristoyl)glucosamine acyltransferase | (R)-3-Hydroxytetradecanoyl-[acyl-carrier protein] + UDP-3-O-(3-hydroxytetradecanoyl)-D-glucosamine => Acyl carrier protein + H+ + UDP-2,3-bis(3-hydroxytetradecanoyl)glucosamine | cytosol | 2.3.1.191 | lpxD | -
Lipid A disaccaride synthase | 2,3-Bis(3-hydroxytetradecanoyl)-beta-D-glucosaminyl 1-phosphate + UDP-2,3-bis(3-hydroxytetradecanoyl)glucosamine => H+ + Lipid A Disaccharide + UDP | cytosol | 2.4.1.182 | lpxB | -
Tetraacyldisaccharide 4'kinase | ATP + Lipid A Disaccharide => ADP + H+ + 2,3,2'3'-Tetrakis(beta-hydroxymyristoyl)-D-glucosaminyl-1,6-beta-D-glucosamine 1,4'-bisphosphate | cytosol | 2.7.1.130 | lpxK | -
UDP-sugar hydrolase | H2O + UDP-2,3-bis(3-hydroxytetradecanoyl)glucosamine => 2 H+ + 2,3-Bis(3-hydroxytetradecanoyl)-beta-D-glucosaminyl 1-phosphate + UMP | cytosol | 3.6.1.54 | lpxH | -
Endotoxin Synthesis (myristoyl transferase) | KDO(2)-lipid IV(A) with laurate + Myristoyl-ACP (n-C14:0ACP) => Acyl carrier protein + KDO(2)-lipid (A) | cytosol | 2.3.1.243 | lpxM | -
Heptosyltransferase I (LPS core synthesis) | ADP-L-glycero-D-manno-heptose + KDO(2)-lipid (A) => ADP + H+ + Heptosyl-kdo2-lipidA | cytosol | 2.4 | waaC | -
Heptosyltransferase II (LPS core synthesis) | ADP-L-glycero-D-manno-heptose + Heptosyl-kdo2-lipidA => ADP + H+ + Heptosyl-heptosyl-kdo2-lipidA | cytosol | 2 | waaF | -
LPS heptose kinase I (LPS core synthesis) | ATP + Heptosyl-heptosyl-kdo2-lipidA => ADP + H+ + Phospho-heptosyl-heptosyl-kdo2-lipidA | cytosol | - | waaP | -
Heptosyltransferase III (LPS core synthesis) | ADP-L-glycero-D-manno-heptose + Phospho-heptosyl-heptosyl-kdo2-lipidA => ADP + H+ + Heptosyl-phospho-heptosyl-heptosyl-kdo2-lipidA | cytosol | - | waaQ | -
LPS heptose kinase II (LPS core synthesis) | ATP + Heptosyl-phospho-heptosyl-heptosyl-kdo2-lipidA => ADP + H+ + Phospho-heptosyl-phospho-heptosyl-heptosyl-kdo2-lipidA | cytosol | - | waaY | -
3-deoxy-D-manno-octulosonic acid transferase III (LPS core biosynthesis) | CMP-3-deoxy-D-manno-octulosonate + Phospho-heptosyl-phospho-heptosyl-heptosyl-kdo2-lipidA => CMP + H+ + Kdo-phospho-heptosyl-phospho-heptosyl-heptosyl-kdo2-lipidA | cytosol | - | waaZ | -
Rhamnosyltransferase I (LPS core biosynthesis) | DTDP-L-rhamnose + Kdo-phospho-heptosyl-phospho-heptosyl-heptosyl-kdo2-lipidA => DTDP + H+ + Inner core oligosaccharide lipid A (E coli) | cytosol | - | waaS | -
Glucosyltransferase I (LPS core synthesis) | Inner core oligosaccharide lipid A (E coli) + UDPglucose => Glucosyl-inner core oligosaccharide lipid A + H+ + UDP | cytosol | - | waaG | -
Galactosyltransferase I (LPS core synthesis) | Glucosyl-inner core oligosaccharide lipid A + UDPglucose => Galactosyl-glucosyl-inner core oligosaccharide lipid A + H+ + UDP | cytosol | - | waaB | -
Glucosyltransferase II (LPS core synthesis) | Galactosyl-glucosyl-inner core oligosaccharide lipid A + UDPglucose => Glucosyl-galactosyl-glucosyl-inner core oligosaccharide lipid A + H+ + UDP | cytosol | - | waaO | -
Glucosyltransferase III (LPS core synthesis) | Glucosyl-galactosyl-glucosyl-inner core oligosaccharide lipid A + UDPglucose => Glucosyl-glucosyl-galactosyl-glucosyl-inner core oligosaccharide lipid A + H+ + UDP | cytosol | - | waaJ | -
Heptosyltransferase IV (LPS core synthesis) | ADP-L-glycero-D-manno-heptose + Glucosyl-glucosyl-galactosyl-glucosyl-inner core oligosaccharide lipid A => ADP + Core oligosaccharide lipid A + H+ | cytosol | 2.4.1.56 | waaU | -
Core oligosaccharide lipid A transport via ABC system (periplasm) | ATP [cytosol] + Core oligosaccharide lipid A [cytosol] + H2O [cytosol] => ADP [cytosol] + H+ [cytosol] + Phosphate [cytosol] + Core oligosaccharide lipid A [periplasm] | several | - | msbA | -
Core oligosaccharide lipid A transport via ABC system (periplasm to extracellular) | ATP [cytosol] + H2O [cytosol] + Core oligosaccharide lipid A [periplasm] => ADP [cytosol] + H+ [cytosol] + Phosphate [cytosol] + Core oligosaccharide lipid A [extracellular space] | several | - | lptA and lptB and lptC and lptF and lptG | -
Core oligosaccharide lipid A:hexadecanoate transferase (n-C16:0) (extracellular membrane) | Core oligosaccharide lipid A + H+ + Hexadecanoate (n-C16:0) => H2O + Hepta-acylated core oligosaccharide lipid A (E. coli) | extracellular space | - | pagP | -
O16 anitgen (x4) ligase (periplasm) | Core oligosaccharide lipid A + (O16 antigen)x4 undecaprenyl diphosphate => H+ + (O16 antigen)x4 core oligosaccharide lipid A + Undecaprenyl diphosphate | periplasm | - | waaL | -
O16 antigen (x4) core oligosaccharide lipid A transport via ABC system (periplasm to extracellular) | ATP [cytosol] + H2O [cytosol] + (O16 antigen)x4 core oligosaccharide lipid A [periplasm] => ADP [cytosol] + H+ [cytosol] + Phosphate [cytosol] + (O16 antigen)x4 core oligosaccharide lipid A [extracellular space] | several | - | lptA and lptB and lptC and lptF and lptG | -
Lipid A transport via ABC system (periplasm) | ATP [cytosol] + H2O [cytosol] + KDO(2)-lipid (A) [cytosol] => ADP [cytosol] + H+ [cytosol] + Phosphate [cytosol] + KDO(2)-lipid (A) [periplasm] | several | - | msbA | -
Lipid A transport via ABC system (periplasm to extracellular) | ATP [cytosol] + H2O [cytosol] + KDO(2)-lipid (A) [periplasm] => ADP [cytosol] + H+ [cytosol] + Phosphate [cytosol] + KDO(2)-lipid (A) [extracellular space] | several | - | lptA and lptB and lptC and lptF and lptG | -
Lipid A:hexadecanoate transferase (n-C16:0) (extracellular membrane) | H+ + Hexadecanoate (n-C16:0) + KDO(2)-lipid (A) => H2O + Hepta-acylated KDO(2)-lipid (A) | extracellular space | - | pagP | -
Phosphoethanolamine transferase (c-C16:1) | KDO(2)-lipid (A) + Phosphatidylethanolamine (dihexadec-9enoyl, n-C16:1) => 1,2-Diacyl-sn-glycerol (dihexadec-9-enoyl, n-C16:1) + Phosphoethanolamine KDO(2)-lipid (A) | periplasm | - | eptB | -
Phosphoethanolamine lipid A transport via ABC system (periplasm to extracellular) | ATP [cytosol] + H2O [cytosol] + Phosphoethanolamine KDO(2)-lipid (A) [periplasm] => ADP [cytosol] + H+ [cytosol] + Phosphate [cytosol] + Phosphoethanolamine KDO(2)-lipid (A) [extracellular space] | several | - | lptA and lptB and lptC and lptF and lptG | -
Phosphoethanolamine transferase (c-C16:1) | KDO(2)-lipid (A) + Phosphatidylethanolamine (dioctadec-11-enoyl, n-C18:1) => 1,2-Diacyl-sn-glycerol (dioctadec-11-enoyl, n-C18:1) + Phosphoethanolamine KDO(2)-lipid (A) | periplasm | - | eptB | -
Endotoxin Synthesis (palmitoleoyl ACP) | Cis-hexadec-9-enoyl-[acyl-carrier protein] (n-C16:1) + KDO(2)-lipid IV(A) => Acyl carrier protein + KDO(2)-lipid IV(A) with palmitoleoyl | cytosol | - | lpxP | -
Endotoxin Synthesis (myristoyl transferase) | KDO(2)-lipid IV(A) with palmitoleoyl + Myristoyl-ACP (n-C14:0ACP) => Acyl carrier protein + Cold adapted KDO(2)-lipid (A) | cytosol | - | lpxM | -
Lipid (cold) A transport via ABC system (periplasm) | ATP [cytosol] + H2O [cytosol] + Cold adapted KDO(2)-lipid (A) [cytosol] => ADP [cytosol] + H+ [cytosol] + Phosphate [cytosol] + Cold adapted KDO(2)-lipid (A) [periplasm] | several | - | msbA | -
Cold lipid A transport via ABC system (periplasm to extracellular) | ATP [cytosol] + H2O [cytosol] + Cold adapted KDO(2)-lipid (A) [periplasm] => ADP [cytosol] + H+ [cytosol] + Phosphate [cytosol] + Cold adapted KDO(2)-lipid (A) [extracellular space] | several | - | lptA and lptB and lptC and lptF and lptG | -
Rhamanosyl-N-acetylglucosamyl-undecaprenyl diphosphate O-acetyltransferase (LPS O16 antigen biosynthesis) | Acetyl-CoA + Rhamanosyl-N-acetylglucosamyl-undecaprenyl diphosphate => O-acetyl-rhamanosyl-N-acetylglucosamyl-undecaprenyl diphosphate + CoA | cytosol | - | wbbJ | -
Glucosyltransferase I (LPS O16 antigen biosynthesis) | O-acetyl-rhamanosyl-N-acetylglucosamyl-undecaprenyl diphosphate + UDPglucose => Glucosyl-O-acetyl-rhamanosyl-N-acetylglucosamyl-undecaprenyl diphosphate + H+ + UDP | cytosol | - | wbbK | -
Galactofuranosyltransferase (LPS O16 antigen biosynthesis) | Glucosyl-O-acetyl-rhamanosyl-N-acetylglucosamyl-undecaprenyl diphosphate + UDP-D-galacto-1,4-furanose => Galactofuranosyl-glucosyl-O-acetyl-rhamanosyl-N-acetylglucosamyl-undecaprenyl diphosphate + H+ + UDP | cytosol | - | wbbI | -
Glucosyltransferase II (LPS O16 antigen biosynthesis) | Galactofuranosyl-glucosyl-O-acetyl-rhamanosyl-N-acetylglucosamyl-undecaprenyl diphosphate + UDPglucose => H+ + O16 antigen undecaprenyl diphosphate + UDP | cytosol | - | - | -
O16 antigen (flippase, cytoplasm to periplasm) | O16 antigen undecaprenyl diphosphate [cytosol] => O16 antigen undecaprenyl diphosphate [periplasm] | several | - | rfbX | -
O16 antigen polymerase (periplasm) | 2 O16 antigen undecaprenyl diphosphate => H+ + (O16 antigen)x2 undecaprenyl diphosphate + Undecaprenyl diphosphate | periplasm | - | wbbH and wzzB | -
O16 antigen polymerase (periplasm) | (O16 antigen)x2 undecaprenyl diphosphate + O16 antigen undecaprenyl diphosphate => H+ + (O16 antigen)x3 undecaprenyl diphosphate + Undecaprenyl diphosphate | periplasm | - | wbbH and wzzB | -
O16 antigen polymerase (periplasm) | (O16 antigen)x3 undecaprenyl diphosphate + O16 antigen undecaprenyl diphosphate => H+ + (O16 antigen)x4 undecaprenyl diphosphate + Undecaprenyl diphosphate | periplasm | - | wbbH and wzzB | -
Sedoheptulose 7-phosphate isomerase | Sedoheptulose 7-phosphate => D-Glycero-D-manno-heptose 7-phosphate | cytosol | 5.3.1.28 | gmhA | -
D-glycero-D-manno-heptose 7-phosphate kinase | ATP + D-Glycero-D-manno-heptose 7-phosphate => ADP + D-Glycero-D-manno-heptose 1,7-bisphosphate + H+ | cytosol | - | hldE | -
D-glycero-D-manno-heptose 1,7-bisphosphate phosphatase | D-Glycero-D-manno-heptose 1,7-bisphosphate + H2O => D-Glycero-D-manno-heptose 1-phosphate + Phosphate | cytosol | - | gmhB | -
D-glycero-D-manno-hepose 1-phosphate adenyltransferase | ATP + D-Glycero-D-manno-heptose 1-phosphate + H+ => ADP-D-glycero-D-manno-heptose + Diphosphate | cytosol | 2.7.7.70 | hldE | -
ADP-D-glycero-D-manno-heptose epimerase | ADP-D-glycero-D-manno-heptose => ADP-L-glycero-D-manno-heptose | cytosol | 5.1.3.20 | rfaD | -
UDP-glucuronate C-4'' decarboxylase | NAD+ + UDP-D-glucuronate => CO2 + NADH + UDP-4-keto-pyranose | cytosol | 1.1.1.305 | arnA | -
UDP-4''-ketopentose:UDP-4-amino-4-deoxy-L-arabinose aminotransferase | L-Glutamate + UDP-4-keto-pyranose <=> 2-Oxoglutarate + Uridine 5''-diphospho-{beta}-4-deoxy-4-amino-L-arabinose | cytosol | 2.6.1.87 | arnB | -
UDP-L-Ara4N formyltransferase | 10-Formyltetrahydrofolate + Uridine 5''-diphospho-{beta}-4-deoxy-4-amino-L-arabinose => H+ + 5,6,7,8-Tetrahydrofolate + Uridine 5''-diphospho-{beta}-4-deoxy-4-formamido-L-arabinose | cytosol | 2.1.2.13 | arnA | -